Cardiolipin Biosynthesis CL(11:0/i-13:0/18:0/19:0) (SMP0261626)

Organism: Mus musculus
Category: Metabolite Pathway / Metabolic

Summary
Cardiolipin (CL) is an important component of the inner mitochondrial membrane where it constitutes about 20% of the total lipid composition. It is essential for the optimal function of numerous enzymes that are involved in mitochondrial energy metabolism (Wikipedia). Cardiolipin biosynthesis occurs mainly in the mitochondria, but there also exists an alternative synthesis route for CDP-diacylglycerol that takes place in the endoplasmic reticulum. This second route may supplement this pathway. All membrane-localized enzymes are coloured dark green in the image. First, dihydroxyacetone phosphate (or glycerone phosphate) from glycolysis is used by the cytosolic enzyme glycerol-3-phosphate dehydrogenase [NAD(+)] to synthesize sn-glycerol 3-phosphate. Second, the mitochondrial outer membrane enzyme glycerol-3-phosphate acyltransferase esterifies an acyl-group to the sn-1 position of sn-glycerol 3-phosphate to form 1-acyl-sn-glycerol 3-phosphate (lysophosphatidic acid or LPA). Third, the enzyme 1-acyl-sn-glycerol-3-phosphate acyltransferase converts LPA into phosphatidic acid (PA or 1,2-diacyl-sn-glycerol 3-phosphate) by esterifying an acyl-group to the sn-2 position of the glycerol backbone. PA is then transferred to the inner mitochondrial membrane to continue cardiolipin synthesis. Fourth, magnesium-dependent phosphatidate cytidylyltransferase catalyzes the conversion of PA into CDP-diacylglycerol. Fifth, CDP-diacylglycerol--glycerol-3-phosphate 3-phosphatidyltransferase synthesizes phosphatidylglycerophosphate (PGP). Sixth, phosphatidylglycerophosphatase and protein-tyrosine phosphatase dephosphorylates PGP to form phosphatidylglycerol (PG). Last, cardiolipin synthase catalyzes the synthesis of cardiolipin by transferring a phosphatidyl group from a second CDP-diacylglycerol to PG. It requires a divalent metal cation cofactor.

References
PMID 3027100, PMID 3755721, PMID 3015943, PMID 1721057, PMID 16682971, PMID 16141072